Betaproteobacteria_bacterium (AuReMe/HoloInteract): phenylacetate degradation I (aerobic)
Organism: Betaproteobacteria bacterium
6 reactions and 11 genes.

- phenylacetate + ATP + CoA => phenylacetyl-CoA + AMP + diphosphate in the cytosol. phenylacetate--CoA ligase, encoded by IPN24_15680.
- dioxygen + phenylacetyl-CoA + NADPH + H+ => NADP+ + 2-(1,2-epoxy-1,2-dihydrophenyl)acetyl-CoA + H2O in the cytosol. 1,2-phenylacetyl-CoA epoxidase subunit B, encoded by (IPN24_15725) or (IPN24_15720) or (IPN24_15705) or (IPN24_15710) or (IPN24_15715).
- 2-(1,2-epoxy-1,2-dihydrophenyl)acetyl-CoA <=> 2-oxepin-2(3H)-ylideneacetyl-CoA in the cytosol. 2-(1,2-epoxy-1,2-dihydrophenyl)acetyl-CoA isomerase, encoded by IPN24_15695.
- (3S)-hydroxyadipyl-CoA <=> trans-2,3-dehydroadipyl-coA + H2O in the cytosol. enoyl-CoA hydratase, encoded by (IPN24_15650) or (IPN24_00865).
- (3S)-hydroxyadipyl-CoA + NAD+ <=> H+ + 3-oxoadipyl-CoA + NADH in the cytosol. 3-hydroxyacyl-CoA dehydrogenase, encoded by IPN24_15690.
- CoA + 3-oxoadipyl-CoA => succinyl-CoA + acetyl-CoA in the cytosol. 3-oxoadipyl-CoA thiolase, encoded by IPN24_15675.